Pantothenate and CoA biosynthesis in Sphaerobacter thermophilus DSM 20745
Subsystem of KBase model GCF_000024985.1, a genome-scale metabolic model of Sphaerobacter thermophilus DSM 20745. It holds 11 reactions and 11 genes.
The model file names no subsystems; reactions are grouped by the subsystem or pathway that their identifiers have in BiGG, VMH, KEGG or MetaCyc, so a group may be only a fragment of its pathway.

reaction | equation | compartment | EC | gene rule | PMID
CoA:apo-[acyl-carrier-protein] pantetheinephosphotransferase | CoA + apo-ACP <-> Adenosine 3-5-bisphosphate + ACP | cytosol | 2.7.8.-, 2.7.8.7 | STHE_RS05985 | -
ATP:pantothenate 4'-phosphotransferase | ATP + PAN <-> ADP + H+ + 4-phosphopantothenate | cytosol | 2.7.1.33 | STHE_RS02260 and STHE_RS03455 | -
(R)-4'-Phosphopantothenate:L-cysteine ligase | CTP + L-Cysteine + 4-phosphopantothenate -> PPi + CMP + 2 H+ + (R)-4'-Phosphopantothenoyl-L-cysteine | cytosol | 6.3.2.5 | STHE_RS05145 | -
N-[(R)-4'-Phosphopantothenoyl]-L-cysteine carboxy-lyase | H+ + (R)-4'-Phosphopantothenoyl-L-cysteine -> CO2 + Phosphopantetheine | cytosol | 4.1.1.36 | STHE_RS05145 | -
ATP:pantetheine-4'-phosphate adenylyltransferase | ATP + Phosphopantetheine <-> PPi + Dephospho-CoA | cytosol | 2.7.7.3 | STHE_RS09525 | -
ATP:dephospho-CoA 3'-phosphotransferase | ATP + Dephospho-CoA -> ADP + CoA + H+ | cytosol | 2.7.1.24 | STHE_RS03605 | -
(R)-4'-Phosphopantothenate:L-cysteine ligase | ATP + L-Cysteine + 4-phosphopantothenate -> PPi + AMP + 2 H+ + (R)-4'-Phosphopantothenoyl-L-cysteine | cytosol | 6.3.2.5, 6.3.2.51 | STHE_RS05145 | -
(R)-Pantoate:NADP+ 2-oxidoreductase | NADP + Pantoate <-> NADPH + H+ + 2-Dehydropantoate | cytosol | 1.1.1.169 | STHE_RS07840 | -
5,10-Methylenetetrahydrofolate:3-methyl-2-oxobutanoate hydroxymethyltransferase | H2O + 3-Methyl-2-oxobutanoate + 5-10-Methylenetetrahydrofolate <-> Tetrahydrofolate + 2-Dehydropantoate | cytosol | 2.1.2.11 | STHE_RS03465 | -
2,3-Dihydroxy-3-methylbutanoate:NADP+ oxidoreductase (isomerizing) | NADPH + H+ + ALCTT <-> NADP + 2,3-Dihydroxy-isovalerate | cytosol | 1.1.1.86 | STHE_RS07840 | -
2,3-Dihydroxy-3-methylbutanoate hydro-lyase | 2,3-Dihydroxy-isovalerate -> H2O + 3-Methyl-2-oxobutanoate | cytosol | 4.2.1.9 | STHE_RS14505 and STHE_RS13615 and STHE_RS07655 | -